D-Glutamine and D-glutamate metabolism in Terriglobus saanensis SP1PR4
Subsystem of KBase model GCF_000179915.2, a genome-scale metabolic model of Terriglobus saanensis SP1PR4. It holds 3 reactions and 2 genes.
The model file names no subsystems; reactions are grouped by the subsystem or pathway that their identifiers have in BiGG, VMH, KEGG or MetaCyc, so a group may be only a fragment of its pathway.

1. UDP-N-acetylmuramate:L-alanine ligase (ADP-forming), EC 6.3.2.8
   ATP + L-Alanine + UDP-MurNAc -> ADP + Phosphate + H+ + UDP-N-acetylmuramoyl-L-alanine  (cytosol)
   Genes: ACIPR4_RS04595

2. UDP-N-acetylmuramoyl-L-alanine:D-glutamate ligase(ADP-forming), EC 6.3.2.9
   ATP + D-Glutamate + UDP-N-acetylmuramoyl-L-alanine -> ADP + Phosphate + H+ + UDP-N-acetylmuramoyl-L-alanyl-D-glutamate  (cytosol)
   Genes: ACIPR4_RS04570

3. glutamate racemase, EC 5.1.1.3
   L-Glutamate -> D-Glutamate  (cytosol)

Genes: ACIPR4_RS04595, ACIPR4_RS04570